Pathway: Microbial metabolism in diverse environments - Campylobacter hominis
KEGG pathway cha01120
Organism: Campylobacter hominis (Prokaryotes > Bacteria > Campylobacterota > Campylobacter)
The steps and any description are KEGG's general ones. This genome's genes are matched to them by orthology.
Class: Pathway map

Pentose phosphate pathway, non-oxidative phase, fructose-6P => ribose-5P (module M00007, complete in this genome)
(1) D-Fructose 6-phosphate + D-Glyceraldehyde 3-phosphate <=> D-Erythrose 4-phosphate + D-Xylulose 5-phosphate (R01067, EC 2.2.1.1). Catalysed by transketolase: tkt (CHAB381_0202).
(2) D-Erythrose 4-phosphate + D-Fructose 6-phosphate <=> Sedoheptulose 7-phosphate + D-Glyceraldehyde 3-phosphate. Sedoheptulose 7-phosphate + D-Glyceraldehyde 3-phosphate <=> D-Erythrose 4-phosphate + D-Fructose 6-phosphate (R08575, EC 2.2.1.2). Catalysed by transaldolase: tal (CHAB381_1306).
(3) Sedoheptulose 7-phosphate + D-Glyceraldehyde 3-phosphate <=> D-Ribose 5-phosphate + D-Xylulose 5-phosphate (R01641, EC 2.2.1.1). Catalysed by transketolase: tkt.
(4) D-Xylulose 5-phosphate <=> D-Ribulose 5-phosphate. D-Ribulose 5-phosphate <=> D-Xylulose 5-phosphate (R01529, EC 5.1.3.1). Catalysed by ribulose-phosphate 3-epimerase: rpe (CHAB381_0769).
(5) D-Ribulose 5-phosphate <=> D-Ribose 5-phosphate. D-Ribose 5-phosphate <=> D-Ribulose 5-phosphate (R01056, EC 5.3.1.6). Catalysed by ribose 5-phosphate isomerase B: rpiB (CHAB381_1042).

Dissimilatory nitrate reduction, nitrate => ammonia (module M00530, complete in this genome)
(1) Nitrate => Nitrite. Nitrite + Acceptor + H2O <=> Nitrate + Reduced acceptor (R00798, EC 1.7.99.-). Catalysed by nitrate reductase (cytochrome): napA (CHAB381_1716); nitrate reductase (cytochrome), electron transfer subunit: napB (CHAB381_1719). Alternatively: 2 Ferrocytochrome + Nitrate <=> 2 Ferricytochrome + Nitrite + H2O (R03071, EC 1.9.6.1). Catalysed by nitrate reductase (cytochrome): napA.
(2) Nitrite <=> Ammonia. Ammonia + 2 H2O + 6 Ferricytochrome c <=> Nitrite + 6 Ferrocytochrome c + 6 H+ (R05712, EC 1.7.2.2). Catalysed by nitrite reductase (cytochrome c-552): nrfA (CHAB381_0129); cytochrome c nitrite reductase small subunit: nrfH (CHAB381_0130).

Phosphate acetyltransferase-acetate kinase pathway, acetyl-CoA => acetate (module M00579, complete in this genome)
(1) Acetyl-CoA <=> Acetyl phosphate. Acetyl-CoA + Orthophosphate <=> CoA + Acetyl phosphate (R00230, EC 2.3.1.8). Catalysed by phosphate acetyltransferase: CHAB381_1163.
(2) Acetyl phosphate <=> Acetate. ATP + Acetate <=> ADP + Acetyl phosphate (R00315, EC 2.7.2.1). Catalysed by acetate kinase: ackA (CHAB381_1162).

Reductive citrate cycle (Arnon-Buchanan cycle) (module M00173, partly present)
(1) Acetyl-CoA <=> Pyruvate. 2 Reduced ferredoxin + Acetyl-CoA + CO2 + 2 H+ <=> 2 Oxidized ferredoxin + Pyruvate + CoA (R01196, EC 1.2.7.1, 1.2.7.11). Catalysed by 2-oxoglutarate/2-oxoacid ferredoxin oxidoreductase subunit alpha: CHAB381_1140; 2-oxoglutarate/2-oxoacid ferredoxin oxidoreductase subunit beta: CHAB381_1141; pyruvate-ferredoxin/flavodoxin oxidoreductase: nifJ (CHAB381_1601). Alternatively: Pyruvate + CoA + Oxidized flavodoxin <=> Acetyl-CoA + CO2 + Reduced flavodoxin (R10866, EC 1.2.8.1). Catalysed by pyruvate-ferredoxin/flavodoxin oxidoreductase: nifJ.
(2) Pyruvate <=> Phosphoenolpyruvate. Reaction R00199 or R00206. No gene is listed for this step.
(3) Phosphoenolpyruvate <=> Oxaloacetate. Reaction R00345. No gene is listed for this step.
Alternative to steps 2-3: Pyruvate <=> Oxaloacetate. ATP + Pyruvate + HCO3- <=> ADP + Orthophosphate + Oxaloacetate (R00344, EC 6.4.1.1). Catalysed by pyruvate carboxylase subunit A: CHAB381_0801; pyruvate carboxylase subunit B: CHAB381_1620.
(4) Oxaloacetate <=> (S)-Malate. (S)-Malate + NAD+ <=> Oxaloacetate + NADH + H+ (R00342, EC 1.1.1.37). Catalysed by malate dehydrogenase: CHAB381_1136.
(5) (S)-Malate <=> Fumarate. (S)-Malate <=> Fumarate + H2O (R01082, EC 4.2.1.2). Catalysed by fumarate hydratase subunit alpha: ttdA (CHAB381_0023); fumarate hydratase subunit beta: fumB (CHAB381_0024).
(6) Fumarate <=> Succinate. Quinone + Succinate <=> Hydroquinone + Fumarate (R02164, EC 1.3.5.1). Catalysed by succinate dehydrogenase flavoprotein subunit: CHAB381_0857; succinate dehydrogenase iron-sulfur subunit: CHAB381_0858; succinate dehydrogenase subunit C: CHAB381_0856.
(7) Succinate <=> Succinyl-CoA. ATP + Succinate + CoA <=> ADP + Orthophosphate + Succinyl-CoA (R00405, EC 6.2.1.5). Catalysed by succinyl-CoA synthetase alpha subunit: sucD (CHAB381_1138); succinyl-CoA synthetase beta subunit: CHAB381_1137.
(8) Succinyl-CoA <=> 2-Oxoglutarate. 2 Reduced ferredoxin + Succinyl-CoA + CO2 + 2 H+ <=> 2 Oxidized ferredoxin + 2-Oxoglutarate + CoA (R01197, EC 1.2.7.11, 1.2.7.3). Catalysed by 2-oxoglutarate/2-oxoacid ferredoxin oxidoreductase subunit alpha: CHAB381_1140; 2-oxoglutarate/2-oxoacid ferredoxin oxidoreductase subunit beta: CHAB381_1141; 2-oxoglutarate ferredoxin oxidoreductase subunit delta: CHAB381_1139; 2-oxoglutarate ferredoxin oxidoreductase subunit gamma: CHAB381_1142.
(9) 2-Oxoglutarate <=> Isocitrate. Isocitrate + NADP+ <=> 2-Oxoglutarate + CO2 + NADPH + H+ (R00267, EC 1.1.1.42). Catalysed by isocitrate dehydrogenase: CHAB381_1135.
(10) Isocitrate <=> cis-Aconitate. Isocitrate <=> cis-Aconitate + H2O (R01900, EC 4.2.1.3). Catalysed by aconitate hydratase 2 / 2-methylisocitrate dehydratase: acnB (CHAB381_1421).
(11) cis-Aconitate <=> Citrate. Citrate <=> cis-Aconitate + H2O (R01325, EC 4.2.1.3). Catalysed by aconitate hydratase 2 / 2-methylisocitrate dehydratase: acnB.
(12) Citrate <=> (3S)-Citryl-CoA. Reaction R01322. No gene is listed for this step.
(13) (3S)-Citryl-CoA <=> Oxaloacetate + Acetyl-CoA. Reaction R00354. No gene is listed for this step.

Reductive pentose phosphate cycle (Calvin cycle) (module M00165, partly present)
(1) CO2 + D-Ribulose 1,5-bisphosphate <=> 3-Phospho-D-glycerate. Reaction R00024. No gene is listed for this step.
(2) 3-Phospho-D-glycerate <=> 3-Phospho-D-glyceroyl phosphate. ATP + 3-Phospho-D-glycerate <=> ADP + 3-Phospho-D-glyceroyl phosphate (R01512, EC 2.7.2.3). Catalysed by phosphoglycerate kinase: pgk (CHAB381_0778).
(3) 3-Phospho-D-glyceroyl phosphate <=> D-Glyceraldehyde 3-phosphate. D-Glyceraldehyde 3-phosphate + Orthophosphate + NAD+ <=> 3-Phospho-D-glyceroyl phosphate + NADH + H+ (R01061, EC 1.2.1.12). Catalysed by glyceraldehyde 3-phosphate dehydrogenase (phosphorylating): gap (CHAB381_0777).
(4) D-Glyceraldehyde 3-phosphate <=> Glycerone phosphate (R01015, EC 5.3.1.1). Catalysed by triosephosphate isomerase (TIM): tpiA (CHAB381_0779).
(5) D-Glyceraldehyde 3-phosphate + Glycerone phosphate <=> D-Fructose 1,6-bisphosphate. D-Fructose 1,6-bisphosphate <=> Glycerone phosphate + D-Glyceraldehyde 3-phosphate (R01068, EC 4.1.2.13). Catalysed by fructose-bisphosphate aldolase, class II: fbaA (CHAB381_1220).
(6) D-Fructose 1,6-bisphosphate <=> D-Fructose 6-phosphate. D-Fructose 1,6-bisphosphate + H2O <=> D-Fructose 6-phosphate + Orthophosphate (R00762, EC 3.1.3.11). Catalysed by fructose-1,6-bisphosphatase I: fbp (CHAB381_0729).
(7) D-Fructose 6-phosphate + D-Glyceraldehyde 3-phosphate <=> D-Erythrose 4-phosphate + D-Xylulose 5-phosphate. Reaction R01067 (tkt), as in step 1 of module M00007.
(8) D-Erythrose 4-phosphate + Glycerone phosphate <=> Sedoheptulose 1,7-bisphosphate. Sedoheptulose 1,7-bisphosphate <=> Glycerone phosphate + D-Erythrose 4-phosphate (R01829, EC 4.1.2.13). Catalysed by fructose-bisphosphate aldolase, class II: fbaA.
(9) From the product of step 7: D-Erythrose 4-phosphate + D-Fructose 6-phosphate <=> Sedoheptulose 7-phosphate + D-Glyceraldehyde 3-phosphate. Reaction R08575 (tal), as in step 2 of module M00007.
(10) From the product of step 8: Sedoheptulose 1,7-bisphosphate <=> Sedoheptulose 7-phosphate. Reaction R01845. No gene is listed for this step.
(11) Sedoheptulose 7-phosphate + D-Glyceraldehyde 3-phosphate <=> D-Ribose 5-phosphate + D-Xylulose 5-phosphate. Reaction R01641 (tkt), as in step 3 of module M00007.
(12) D-Ribose 5-phosphate <=> D-Ribulose 5-phosphate. Reaction R01056 (rpiB), as in step 5 of module M00007.
(13) From the product of step 11: D-Xylulose 5-phosphate <=> D-Ribulose 5-phosphate. Reaction R01529 (rpe), as in step 4 of module M00007.
(14) D-Ribulose 5-phosphate <=> D-Ribulose 1,5-bisphosphate. Reaction R01523. No gene is listed for this step.

Pentose phosphate pathway (Pentose phosphate cycle) (module M00004, partly present)
(1) beta-D-Glucose 6-phosphate <=> D-Glucono-1,5-lactone 6-phosphate. Reaction R02736 or R10907. No gene is listed for this step.
(2) D-Glucono-1,5-lactone 6-phosphate <=> 6-Phospho-D-gluconate. Reaction R02035. No gene is listed for this step.
(3) 6-Phospho-D-gluconate <=> D-Ribulose 5-phosphate. Reaction R01528 or R10221. No gene is listed for this step.
(4) D-Ribulose 5-phosphate <=> D-Xylulose 5-phosphate. Reaction R01529 (rpe), as in step 4 of module M00007.
(5) From the product of step 3: D-Ribulose 5-phosphate <=> D-Ribose 5-phosphate. Reaction R01056 (rpiB), as in step 5 of module M00007.
(6) D-Ribose 5-phosphate + D-Xylulose 5-phosphate <=> Sedoheptulose 7-phosphate + D-Glyceraldehyde 3-phosphate. Reaction R01641 (tkt), as in step 3 of module M00007.
(7) Sedoheptulose 7-phosphate + D-Glyceraldehyde 3-phosphate <=> D-Erythrose 4-phosphate + D-Fructose 6-phosphate. Reaction R08575 (tal), as in step 2 of module M00007.
(8) D-Erythrose 4-phosphate + D-Xylulose 5-phosphate <=> D-Fructose 6-phosphate + D-Glyceraldehyde 3-phosphate. Reaction R01067 (tkt), as in step 1 of module M00007.
(9) D-Fructose 6-phosphate <=> alpha-D-Glucose 6-phosphate. alpha-D-Glucose 6-phosphate <=> D-Fructose 6-phosphate (R13199, EC 5.3.1.9). Catalysed by glucose-6-phosphate isomerase: pgi (CHAB381_0522).
(10) alpha-D-Glucose 6-phosphate <=> beta-D-Glucose 6-phosphate (R02739, EC 5.3.1.9). Catalysed by glucose-6-phosphate isomerase: pgi.

Further reactions
Acetyl-CoA <=> Malonyl-CoA. ATP + Acetyl-CoA + HCO3- <=> ADP + Orthophosphate + Malonyl-CoA (R00742, EC 6.4.1.2). Catalysed by acetyl-CoA carboxylase, biotin carboxylase subunit: CHAB381_1156, accC (CHAB381_1554); acetyl-CoA carboxylase carboxyl transferase subunit alpha: accA (CHAB381_0228); acetyl-CoA carboxylase carboxyl transferase subunit beta: accD (CHAB381_0537); acetyl-CoA carboxylase biotin carboxyl carrier protein: accB (CHAB381_1553).
Oxaloacetate + Acetyl-CoA <=> Citrate. Citrate + CoA <=> Acetyl-CoA + H2O + Oxaloacetate (R00351, EC 2.3.3.1). Catalysed by citrate synthase: gltA (CHAB381_1548).
Isocitrate <=> Oxalosuccinate. Isocitrate + NADP+ <=> Oxalosuccinate + NADPH + H+ (R01899, EC 1.1.1.42). Catalysed by isocitrate dehydrogenase: CHAB381_1135.
Oxalosuccinate <=> 2-Oxoglutarate. Oxalosuccinate <=> 2-Oxoglutarate + CO2 (R00268, EC 1.1.1.42). Catalysed by isocitrate dehydrogenase: CHAB381_1135.
2-Oxoglutarate <=> L-Glutamate. L-Glutamate + NADP+ + H2O <=> 2-Oxoglutarate + Ammonia + NADPH + H+ (R00248, EC 1.4.1.4). Catalysed by glutamate dehydrogenase (NADP+): CHAB381_0345.
5-Oxopentanoate <=> Glutarate. 5-Oxopentanoate + NAD+ + H2O <=> Glutarate + NADH + H+ (R02401, EC 1.2.1.20). Catalysed by succinate-semialdehyde dehydrogenase / glutarate-semialdehyde dehydrogenase: CHAB381_1497.
Glycine <=> L-Serine. 5,10-Methylenetetrahydrofolate + Glycine + H2O <=> Tetrahydrofolate + L-Serine (R00945, EC 2.1.2.1). Catalysed by glycine hydroxymethyltransferase: glyA (CHAB381_1647).
2-Phospho-D-glycerate <=> Phosphoenolpyruvate. 2-Phospho-D-glycerate <=> Phosphoenolpyruvate + H2O (R00658, EC 4.2.1.11). Catalysed by enolase 1/2/3: eno (CHAB381_1786).
10-Formyltetrahydrofolate <=> 5,10-Methenyltetrahydrofolate. 5,10-Methenyltetrahydrofolate + H2O <=> 10-Formyltetrahydrofolate + H+ (R01655, EC 3.5.4.9). Catalysed by methylenetetrahydrofolate dehydrogenase (NADP+) / methenyltetrahydrofolate cyclohydrolase: CHAB381_1036.
5,10-Methenyltetrahydrofolate <=> 5,10-Methylenetetrahydrofolate. 5,10-Methylenetetrahydrofolate + NADP+ <=> 5,10-Methenyltetrahydrofolate + NADPH (R01220, EC 1.5.1.5). Catalysed by methylenetetrahydrofolate dehydrogenase (NADP+) / methenyltetrahydrofolate cyclohydrolase: CHAB381_1036.
(2R)-3-Sulfolactate <=> 3-Sulfopyruvate. (2R)-3-Sulfolactate + NAD+ <=> 3-Sulfopyruvate + NADH + H+ (R07136, EC 1.1.1.37). Catalysed by malate dehydrogenase: CHAB381_1136.
L-Aspartate <=> 4-Phospho-L-aspartate. ATP + L-Aspartate <=> ADP + 4-Phospho-L-aspartate (R00480, EC 2.7.2.4). Catalysed by aspartate kinase: CHAB381_0999.
4-Phospho-L-aspartate <=> L-Aspartate 4-semialdehyde. L-Aspartate 4-semialdehyde + Orthophosphate + NADP+ <=> 4-Phospho-L-aspartate + NADPH + H+ (R02291, EC 1.2.1.11). Catalysed by aspartate-semialdehyde dehydrogenase: asd (CHAB381_1243).
Oxaloacetate <=> Phosphoenolpyruvate. ATP + Oxaloacetate <=> ADP + Phosphoenolpyruvate + CO2 (R00341, EC 4.1.1.49). Catalysed by phosphoenolpyruvate carboxykinase (ATP): pckA (CHAB381_1486).
(S)-Malate <=> Pyruvate + CO2. (S)-Malate + NADP+ <=> Pyruvate + CO2 + NADPH + H+ (R00216, EC 1.1.1.40). Catalysed by malate dehydrogenase (oxaloacetate-decarboxylating)(NADP+): CHAB381_0112.
(Z)-But-2-ene-1,2,3-tricarboxylate <=> (2S,3R)-3-Hydroxybutane-1,2,3-tricarboxylate. (2S,3R)-3-Hydroxybutane-1,2,3-tricarboxylate <=> (Z)-But-2-ene-1,2,3-tricarboxylate + H2O (R04425, EC 4.2.1.99). Catalysed by aconitate hydratase 2 / 2-methylisocitrate dehydratase: acnB.
(S)-Malate <=> Oxaloacetate. (S)-Malate + Quinone <=> Oxaloacetate + Hydroquinone (R00361, EC 1.1.5.4). Catalysed by malate dehydrogenase (quinone): CHAB381_1634.
Acetaldehyde <=> Acetate. Acetaldehyde + NAD+ + H2O <=> Acetate + NADH + H+ (R00710, EC 1.2.1.3). Catalysed by aldehyde dehydrogenase (NAD+): CHAB381_1759.
Glycolate <=> Glyoxylate. Glycolate + Oxygen <=> Glyoxylate + Hydrogen peroxide (R00475, EC 1.1.3.15). Catalysed by glycolate dehydrogenase FAD-linked subunit: glcD (CHAB381_1615); glycolate dehydrogenase iron-sulfur subunit: CHAB381_1616.
Glycolate <=> Glyoxylate. Glycolate + Acceptor <=> Glyoxylate + Reduced acceptor (R00476, EC 1.1.99.14). Catalysed by glycolate dehydrogenase FAD-linked subunit: glcD; glycolate dehydrogenase iron-sulfur subunit: CHAB381_1616.
Pyruvate <=> Phosphoenolpyruvate. ATP + Pyruvate <=> ADP + Phosphoenolpyruvate (R00200, EC 2.7.1.40). Catalysed by pyruvate kinase: pyk (CHAB381_1635).
Succinate semialdehyde <=> Succinate. Succinate semialdehyde + NAD+ + H2O <=> Succinate + NADH + H+ (R00713, EC 1.2.1.16). Catalysed by succinate-semialdehyde dehydrogenase / glutarate-semialdehyde dehydrogenase: CHAB381_1497.
Succinate semialdehyde <=> Succinate. Succinate semialdehyde + NADP+ + H2O <=> Succinate + NADPH + H+ (R00714, EC 1.2.1.16, 1.2.1.79). Catalysed by succinate-semialdehyde dehydrogenase / glutarate-semialdehyde dehydrogenase: CHAB381_1497.
L-Glutamate <=> L-Glutamyl-tRNA(Glu). tRNA(Glu) + L-Glutamate + ATP <=> L-Glutamyl-tRNA(Glu) + Diphosphate + AMP (R05578, EC 6.1.1.17). Catalysed by glutamyl-tRNA synthetase: gltX (CHAB381_0111).
L-Glutamyl-tRNA(Glu) <=> (S)-4-Amino-5-oxopentanoate. L-Glutamyl-tRNA(Glu) + NADPH + H+ <=> (S)-4-Amino-5-oxopentanoate + tRNA(Glu) + NADP+ (R04109, EC 1.2.1.70). Catalysed by glutamyl-tRNA reductase: hemA (CHAB381_0896).
(S)-4-Amino-5-oxopentanoate <=> 5-Aminolevulinate. 5-Aminolevulinate <=> (S)-4-Amino-5-oxopentanoate (R02272, EC 5.4.3.8). Catalysed by glutamate-1-semialdehyde 2,1-aminomutase: hemL (CHAB381_1034).
5-Aminolevulinate <=> Porphobilinogen. 2 5-Aminolevulinate <=> Porphobilinogen + 2 H2O (R00036, EC 4.2.1.24). Catalysed by porphobilinogen synthase: hemB (CHAB381_1698).
Porphobilinogen <=> Hydroxymethylbilane. 4 Porphobilinogen + H2O <=> Hydroxymethylbilane + 4 Ammonia (R00084, EC 2.5.1.61). Catalysed by hydroxymethylbilane synthase: hemC (CHAB381_0899).
Hydroxymethylbilane <=> Uroporphyrinogen III. Hydroxymethylbilane <=> Uroporphyrinogen III + H2O (R03165, EC 4.2.1.75). Catalysed by uroporphyrinogen-III synthase: hemD (CHAB381_1483).
3-Phospho-D-glycerate <=> 3-Phosphonooxypyruvate. 3-Phospho-D-glycerate + NAD+ <=> 3-Phosphonooxypyruvate + NADH + H+ (R01513, EC 1.1.1.95). Catalysed by D-3-phosphoglycerate dehydrogenase / 2-oxoglutarate reductase: serA (CHAB381_0480).
D-Ribose 5-phosphate <=> 5-Phospho-alpha-D-ribose 1-diphosphate. ATP + D-Ribose 5-phosphate <=> AMP + 5-Phospho-alpha-D-ribose 1-diphosphate (R01049, EC 2.7.6.1). Catalysed by ribose-phosphate pyrophosphokinase: CHAB381_1256.
D-Lysine <=> 6-Amino-2-oxohexanoate. D-Lysine + 2-Oxo acid <=> 6-Amino-2-oxohexanoate + D-Amino acid (R02851, EC 2.6.1.21). Catalysed by D-alanine transaminase: CHAB381_1083.
L-Serine <=> O-Acetyl-L-serine. L-Serine + Acetyl-CoA <=> O-Acetyl-L-serine + CoA (R00586, EC 2.3.1.30). Catalysed by serine O-acetyltransferase: cysE (CHAB381_0927).
Hydrogen sulfide + O-Acetyl-L-serine <=> Acetate + L-Cysteine. O-Acetyl-L-serine + Hydrogen sulfide <=> L-Cysteine + Acetate (R00897, EC 2.5.1.47). Catalysed by cysteine synthase: cysK (CHAB381_0889).
L-Serine <=> 5,10-Methylenetetrahydromethanopterin. L-Serine + 5,6,7,8-Tetrahydromethanopterin <=> 5,10-Methylenetetrahydromethanopterin + Glycine + H2O (R09099, EC 2.1.2.1). Catalysed by glycine hydroxymethyltransferase: glyA.
2-Phospho-D-glycerate <=> 3-Phospho-D-glycerate (R01518, EC 5.4.2.12). Catalysed by 2,3-bisphosphoglycerate-independent phosphoglycerate mutase: gpmI (CHAB381_1593).
alpha-D-Glucose 6-phosphate <=> beta-D-Fructose 6-phosphate (R02740, EC 5.3.1.9). Catalysed by glucose-6-phosphate isomerase: pgi.
4-Hydroxybenzoate <=> Phenol. 4-Hydroxybenzoate <=> Phenol + CO2 (R01238, EC 4.1.1.61). Catalysed by flavin prenyltransferase: CHAB381_0922; vanillate/4-hydroxybenzoate decarboxylase subunit D: CHAB381_0260.
Formate <=> CO2. Formate + NAD+ <=> H+ + CO2 + NADH (R00519, EC 1.17.1.9). Catalysed by formate dehydrogenase iron-sulfur subunit: CHAB381_0425; formate dehydrogenase subunit gamma: CHAB381_1780.
L-Aspartate 4-semialdehyde <=> (2S,4S)-4-Hydroxy-2,3,4,5-tetrahydrodipicolinate. L-Aspartate 4-semialdehyde + Pyruvate <=> (2S,4S)-4-Hydroxy-2,3,4,5-tetrahydrodipicolinate + H2O (R10147, EC 4.3.3.7). Catalysed by 4-hydroxy-tetrahydrodipicolinate synthase: dapA (CHAB381_0583).
Ammonia <=> L-Glutamine. ATP + L-Glutamate + Ammonia <=> ADP + Orthophosphate + L-Glutamine (R00253, EC 6.3.1.2). Catalysed by glutamine synthetase: glnA (CHAB381_1710).
3'-Phosphoadenylyl sulfate <=> Adenylyl sulfate. 3'-Phosphoadenylyl sulfate + H2O <=> Adenylyl sulfate + Orthophosphate (R00508, EC 3.1.3.7). Catalysed by 3'(2'), 5'-bisphosphate nucleotidase: CHAB381_1547.
D-Glucose 1-phosphate <=> UDP-glucose. UTP + D-Glucose 1-phosphate <=> Diphosphate + UDP-glucose (R00289, EC 2.7.7.9). Catalysed by UTP--glucose-1-phosphate uridylyltransferase: galU (CHAB381_0523).
O-Phospho-L-serine <=> L-Serine. O-Phospho-L-serine + H2O <=> L-Serine + Orthophosphate (R00582, EC 3.1.3.3). Catalysed by phosphoserine phosphatase: serB (CHAB381_1307).
D-Fructose 1-phosphate <=> Glycerone phosphate. D-Fructose 1-phosphate <=> Glycerone phosphate + D-Glyceraldehyde (R02568, EC 4.1.2.13). Catalysed by fructose-bisphosphate aldolase, class II: fbaA.
D-Glucose 1-phosphate <=> alpha-D-Glucose 6-phosphate (R00959, EC 5.4.2.2). Catalysed by phosphomannomutase / phosphoglucomutase: CHAB381_0418.
L-Homoserine <=> O-Phospho-L-homoserine. ATP + L-Homoserine <=> ADP + O-Phospho-L-homoserine (R01771, EC 2.7.1.39). Catalysed by homoserine kinase: thrB (CHAB381_1681).
O-Phospho-L-homoserine <=> L-Threonine. O-Phospho-L-homoserine + H2O <=> L-Threonine + Orthophosphate (R01466, EC 4.2.3.1). Catalysed by threonine synthase: thrC (CHAB381_1020).
L-Homoserine <=> L-Aspartate 4-semialdehyde. L-Homoserine + NAD+ <=> L-Aspartate 4-semialdehyde + NADH + H+ (R01773, EC 1.1.1.3). Catalysed by homoserine dehydrogenase: CHAB381_0217.
L-Homoserine <=> L-Aspartate 4-semialdehyde. L-Homoserine + NADP+ <=> L-Aspartate 4-semialdehyde + NADPH + H+ (R01775, EC 1.1.1.3). Catalysed by homoserine dehydrogenase: CHAB381_0217.
L-Homoserine <=> O-Succinyl-L-homoserine. Succinyl-CoA + L-Homoserine <=> CoA + O-Succinyl-L-homoserine (R01777, EC 2.3.1.46). Catalysed by homoserine O-acetyltransferase/O-succinyltransferase: metX (CHAB381_0909).
Trimethylamine N-oxide <=> Trimethylamine. Trimethylamine + 2 Ferricytochrome c + H2O <=> Trimethylamine N-oxide + 2 Ferrocytochrome c + 2 H+ (R02560, EC 1.7.2.3). Catalysed by trimethylamine-N-oxide reductase (cytochrome c): CHAB381_1514.
N-Succinyl-LL-2,6-diaminoheptanedioate <=> LL-2,6-Diaminoheptanedioate. N-Succinyl-LL-2,6-diaminoheptanedioate + H2O <=> Succinate + LL-2,6-Diaminoheptanedioate (R02734, EC 3.5.1.18). Catalysed by succinyl-diaminopimelate desuccinylase: dapE (CHAB381_0240).
LL-2,6-Diaminoheptanedioate <=> meso-2,6-Diaminoheptanedioate (R02735, EC 5.1.1.7). Catalysed by diaminopimelate epimerase: dapF (CHAB381_0107), dapF (CHAB381_0492).
meso-2,6-Diaminoheptanedioate <=> L-Lysine. meso-2,6-Diaminoheptanedioate <=> L-Lysine + CO2 (R00451, EC 4.1.1.20). Catalysed by diaminopimelate decarboxylase: lysA (CHAB381_1301).
L-Fuculose 1-phosphate <=> (S)-Lactaldehyde + Glycerone phosphate. L-Fuculose 1-phosphate <=> Glycerone phosphate + (S)-Lactaldehyde (R02262, EC 4.1.2.17). Catalysed by L-fuculose-phosphate aldolase: CHAB381_0819.
D-Allose 6-phosphate <=> D-Allulose 6-phosphate (R09030, EC 5.3.1.6). Catalysed by ribose 5-phosphate isomerase B: rpiB.
O-Phospho-L-serine <=> 3-Phosphonooxypyruvate. O-Phospho-L-serine + 2-Oxoglutarate <=> 3-Phosphonooxypyruvate + L-Glutamate (R04173, EC 2.6.1.52). Catalysed by phosphoserine aminotransferase: serC (CHAB381_1292).
2,3,4,5-Tetrahydrodipicolinate <=> (2S,4S)-4-Hydroxy-2,3,4,5-tetrahydrodipicolinate. 2,3,4,5-Tetrahydrodipicolinate + NAD+ + H2O <=> (2S,4S)-4-Hydroxy-2,3,4,5-tetrahydrodipicolinate + NADH + H+ (R04198, EC 1.17.1.8). Catalysed by 4-hydroxy-tetrahydrodipicolinate reductase: dapB (CHAB381_1358).
2,3,4,5-Tetrahydrodipicolinate <=> (2S,4S)-4-Hydroxy-2,3,4,5-tetrahydrodipicolinate. 2,3,4,5-Tetrahydrodipicolinate + NADP+ + H2O <=> (2S,4S)-4-Hydroxy-2,3,4,5-tetrahydrodipicolinate + NADPH + H+ (R04199, EC 1.17.1.8). Catalysed by 4-hydroxy-tetrahydrodipicolinate reductase: dapB.
2,3,4,5-Tetrahydrodipicolinate <=> N-Succinyl-2-L-amino-6-oxoheptanedioate. Succinyl-CoA + 2,3,4,5-Tetrahydrodipicolinate + H2O <=> CoA + N-Succinyl-2-L-amino-6-oxoheptanedioate (R04365, EC 2.3.1.117). Catalysed by 2,3,4,5-tetrahydropyridine-2,6-dicarboxylate N-succinyltransferase: CHAB381_1181.
N-Succinyl-LL-2,6-diaminoheptanedioate <=> N-Succinyl-2-L-amino-6-oxoheptanedioate. N-Succinyl-LL-2,6-diaminoheptanedioate + 2-Oxoglutarate <=> N-Succinyl-2-L-amino-6-oxoheptanedioate + L-Glutamate (R04475, EC 2.6.1.17). Catalysed by acetylornithine/N-succinyldiaminopimelate aminotransferase: CHAB381_0717.
Chloroacetaldehyde <=> Chloroacetic acid. Chloroacetaldehyde + NAD+ + H2O <=> Chloroacetic acid + NADH + H+ (R05286, EC 1.2.1.3). Catalysed by aldehyde dehydrogenase (NAD+): CHAB381_1759.
trans-3-Chloroallyl aldehyde <=> trans-3-Chloroacrylic acid. trans-3-Chloroallyl aldehyde + H2O <=> trans-3-Chloroacrylic acid + 2 H+ (R05237, EC 1.2.1.3). Catalysed by aldehyde dehydrogenase (NAD+): CHAB381_1759.
cis-3-Chloroallyl aldehyde <=> cis-3-Chloroacrylic acid. cis-3-Chloroallyl aldehyde + H2O <=> cis-3-Chloroacrylic acid + 2 H+ (R05238, EC 1.2.1.3). Catalysed by aldehyde dehydrogenase (NAD+): CHAB381_1759.
Phenylacetonitrile <=> Phenylacetic acid. Phenylacetonitrile + 2 H2O <=> Phenylacetic acid + Ammonia (R07855, EC 3.5.5.1). Catalysed by nitrilase: CHAB381_0911.
Benzonitrile <=> Benzoate. Benzonitrile + 2 H2O <=> Benzoate + Ammonia (R05591, EC 3.5.5.1). Catalysed by nitrilase: CHAB381_0911.

Modules complete in this genome
Pentose phosphate pathway, non-oxidative phase, fructose-6P => ribose-5P (M00007)
Dissimilatory nitrate reduction, nitrate => ammonia (M00530)
Phosphate acetyltransferase-acetate kinase pathway, acetyl-CoA => acetate (M00579)

Related pathways
Glycolysis / Gluconeogenesis; Citrate cycle (TCA cycle); Pentose phosphate pathway; Fructose and mannose metabolism; Purine metabolism; Glycine, serine and threonine metabolism; Lysine biosynthesis; Lysine degradation; Tyrosine metabolism; Phenylalanine metabolism; Pyruvate metabolism; Chloroalkane and chloroalkene degradation; Aminobenzoate degradation; Glyoxylate and dicarboxylate metabolism; Methane metabolism; Carbon fixation by Calvin cycle; Other carbon fixation pathways; Vitamin B6 metabolism; Nicotinate and nicotinamide metabolism; Nitrogen metabolism; Sulfur metabolism
